Citric acid cycle in Ruminococcaceae nov ERR1022336
Subsystem of AGORA2 Ruminococcaceae nov ERR1022336, a genome-scale metabolic model of Ruminococcaceae nov ERR1022336, version 2.01. It holds 7 reactions and 11 genes.

1. Citrate Lyase (CITL), EC 4.1.3.6
   Citrate => Acetate + Oxaloacetate  (cytosol)
   Genes: ERR1022336.contigs.RAST.CDS.1649 or ERR1022336.contigs.RAST.CDS.1650 or ERR1022336.contigs.RAST.CDS.1648
   Rhea 10763; KEGG R00362; MetaNetX MNXR96731

2. Malate Dehydrogenase (MDH), EC 1.1.1.299, 1.1.1.37
   L-malate + Nicotinamide adenine dinucleotide <=> proton + Nicotinamide adenine dinucleotide - reduced + Oxaloacetate  (cytosol)
   Genes: ERR1022336.contigs.RAST.CDS.1105
   Rhea 21435; KEGG R00342; MetaNetX MNXR101439

3. phosphoenolpyruvate carboxykinase (PPCKr), EC 4.1.1.49
   ATP + Oxaloacetate <=> ADP + Carbon dioxide + Phosphoenolpyruvate  (cytosol)
   Genes: ERR1022336.contigs.RAST.CDS.1493
   MetaNetX MNXR4383

4. fumarate reductase (FRD3), EC 1.3.99.1
   2-Demethylmenaquinol 8 + Fumarate => 2-Demethylmenaquinone 8 + Succinate  (cytosol)
   MetaNetX MNXR69006

5. fumarate reductase (FRD7), EC 1.3.99.1
   Fumarate + Ubiquinol-8 => Ubiquinone-8 + Succinate  (cytosol)

6. Fumarase (FUM), EC 4.2.1.2
   Fumarate + Water <=> L-malate  (cytosol)
   Genes: ERR1022336.contigs.RAST.CDS.1188 or ERR1022336.contigs.RAST.CDS.1186
   Rhea 12463; KEGG R01082; MetaNetX MNXR99705

7. 2-oxoglutarate synthase (rev) (OOR2r), EC 1.2.7.3
   Carbon dioxide + Reduced ferredoxin + Succinyl-CoA <=> 2-Oxoglutarate + Coenzyme A + Oxidized ferredoxin + proton  (cytosol)
   Genes: ERR1022336.contigs.RAST.CDS.1245 or ERR1022336.contigs.RAST.CDS.1243 or ERR1022336.contigs.RAST.CDS.1244 or ERR1022336.contigs.RAST.CDS.1246
   MetaNetX MNXR84838

Genes: ERR1022336.contigs.RAST.CDS.1649, ERR1022336.contigs.RAST.CDS.1650, ERR1022336.contigs.RAST.CDS.1648, ERR1022336.contigs.RAST.CDS.1188, ERR1022336.contigs.RAST.CDS.1186, ERR1022336.contigs.RAST.CDS.1105, ERR1022336.contigs.RAST.CDS.1245, ERR1022336.contigs.RAST.CDS.1243, ERR1022336.contigs.RAST.CDS.1244, ERR1022336.contigs.RAST.CDS.1246, ERR1022336.contigs.RAST.CDS.1493